Path2Models BMID000000141754: Glycine, serine and threonine metabolism
Organism: Aliivibrio salmonicida (strain LFI1238)
30 reactions and 31 genes.
The model assigns no subsystems; reactions are grouped by the KEGG pathway of their KEGG reaction, so a group may be only a fragment of its pathway. Arrows are two-way because the pipeline did not curate directions.

reaction | equation | compartment | EC | gene rule | PMID
ATP:L-aspartate 4-phosphotransferase | ATP + L-aspartate(1-) <=> 4-phosphonato-L-aspartic acid(2-) + ADP | intracellular | 2.7.2.4 | VSAL_I0636 or VSAL_I2556 or VSAL_I2748 | -
L-Aspartate-4-semialdehyde:NADP+ oxidoreductase (phosphorylating) | H(+) + 4-phosphonato-L-aspartic acid(2-) + NADPH <=> L-aspartate 4-semialdehyde + NADP(+) + phosphate | intracellular | 1.2.1.11 | VSAL_I1073 or VSAL_I2159 | -
L-Homoserine:NAD+ oxidoreductase | H(+) + NADH(2-) + L-aspartate 4-semialdehyde <=> L-homoserine zwitterion + NAD(+) | intracellular | 1.1.1.3 | VSAL_I2556 or VSAL_I2748 | -
ATP:L-homoserine O-phosphotransferase | H(+) + O-phosphonato-L-homoserine(2-) + ADP <=> ATP + L-homoserine zwitterion | intracellular | 2.7.1.39 | VSAL_I2555 | -
L-homoserine:NADP+ oxidoreductase | H(+) + L-aspartate 4-semialdehyde + NADPH <=> L-homoserine zwitterion + NADP(+) | intracellular | 1.1.1.3 | VSAL_I2556 or VSAL_I2748 | -
3-Phospho-D-glycerate:NAD+ 2-oxidoreductase | H(+) + NADH(2-) + 3-phospho-hydroxypyruvate <=> 3-phospho-D-glycerate + NAD(+) | intracellular | 1.1.1.95 | VSAL_I2544 | -
2-Phospho-D-glycerate 2,3-phosphomutase | 3-phospho-D-glycerate <=> 2-phospho-D-glycerate | intracellular | 5.4.2.1, 5.4.2.4 | VSAL_I3050 | -
ATP:(R)-glycerate 3-phosphotransferase | H(+) + 3-phospho-D-glycerate + ADP <=> D-glycerate + ATP | intracellular | 2.7.1.31 | VSAL_I2594 | -
L-threonine:NAD+ oxidoreductase | 2 H(+) + NADH(2-) + L-2-amino-3-oxobutanoate <=> L-threonine zwitterion + NAD(+) | intracellular | 1.1.1.103 | VSAL_II0837 | -
dihydrolipoylprotein:NAD+ oxidoreductase | H(+) + NADH(2-) + lipoylprotein <=> dihydrolipoylprotein + NAD(+) | intracellular | 1.8.1.4 | VSAL_I2623 or VSAL_I2712 | -
S-aminomethyldihydrolipoylprotein:(6S)-tetrahydrofolate aminomethyltransferase (ammonia-forming) | NH4(+) + dihydrolipoylprotein + (6R)-5,10-methylenetetrahydrofolate <=> (6S)-5,6,7,8-tetrahydrofolate + S(8)-aminomethyldihydrolipoylprotein | intracellular | 2.1.2.10 | VSAL_II0496 or VSAL_I0864 | -
glycine:lipoylprotein oxidoreductase (decarboxylating and acceptor-aminomethylating) | CO(2) + S(8)-aminomethyldihydrolipoylprotein <=> glycine + lipoylprotein | intracellular | 1.4.4.2 | VSAL_II0765 | -
L-Serine:glyoxylate aminotransferase | L-serine + glyoxylate <=> glycine + 3-hydroxypyruvate | intracellular | 2.6.1.45 | VSAL_I0445 or VSAL_I0864 | -
L-Allothreonine acetaldehyde-lyase | glycine + acetaldehyde <=> L-allothreonine zwitterion | intracellular | 4.1.2.48, 4.1.2.49, 4.1.2.5 | VSAL_II0582 | -
5,10-Methylenetetrahydrofolate:glycine hydroxymethyltransferase | (6R)-5,10-methylenetetrahydrofolate + H2O + glycine <=> L-serine + (6S)-5,6,7,8-tetrahydrofolate | intracellular | 2.1.2.1 | VSAL_I0864 or VSAL_II0496 | -
L-Serine:pyruvate aminotransferase | pyruvate + L-serine <=> L-alanine zwitterion + 3-hydroxypyruvate | intracellular | 2.6.1.51 | VSAL_I0445 | -
O-phospho-L-serine phosphohydrolase | H2O + O-phospho-L-serine <=> L-serine + phosphate | intracellular | 3.1.3.2, 3.1.3.26, 3.1.3.3, 3.1.3.8 | VSAL_I0624 | -
L-serine ammonia-lyase | NH4(+) + pyruvate <=> L-serine | intracellular | 4.2.1.13, 4.3.1.15, 4.3.1.17, 4.3.1.19 | VSAL_I1343 or VSAL_II1077 or VSAL_I0052 | -
CDP-diacylglycerol:L-serine 3-phosphatidyltransferase | H(+) + CMP + 3-sn-phosphatidyl-L-serine <=> a CDP-diacylglycerol + L-serine | intracellular | 2.7.8.8 | VSAL_I2879 | -
L-serine hydro-lyase [adding 1-C-(indol-3-yl)glycerol 3-phosphate; L-tryptophan and glyceraldehyde-3-phosphate-forming] | H2O + D-glyceraldehyde 3-phosphate + L-tryptophan zwitterion <=> L-serine + (1S,2R)-1-C-(indol-3-yl)glycerol 3-phosphate(2-) | intracellular | 4.2.1.20 | VSAL_I1149 or VSAL_I1150 | -
L-threonine acetaldehyde-lyase (glycine-forming) | glycine + acetaldehyde <=> L-threonine zwitterion | intracellular | 4.1.2.48, 4.1.2.5 | VSAL_II0582 | -
L-threonine ammonia-lyase (2-oxobutanoate-forming) | NH4(+) + 2-oxobutanoate <=> L-threonine zwitterion | intracellular | 4.3.1.19 | VSAL_I0052 | -
O-phospho-L-homoserine phosphate-lyase (adding water;L-threonine-forming) | O-phosphonato-L-homoserine(2-) + H2O <=> L-threonine zwitterion + phosphate | intracellular | 4.2.3.1, 4.2.99.2 | VSAL_I2554 | -
Acetyl-CoA:glycine C-acetyltransferase | H(+) + CoA + L-2-amino-3-oxobutanoate <=> acetyl-CoA(4-) + glycine | intracellular | 2.3.1.29, 2.3.1.37 | VSAL_II0836 | -
Glycine:2-oxoglutarate aminotransferase | 2-oxoglutarate + glycine <=> glyoxylate + L-glutamate | intracellular | 2.6.1.4, 2.6.1.44 | VSAL_I0445 | -
3-Phosphoserine:2-oxoglutarate aminotransferase | 2-oxoglutarate + O-phospho-L-serine <=> 3-phospho-hydroxypyruvate + L-glutamate | intracellular | 2.6.1.52 | VSAL_I2041 or VSAL_I2078 | -
Glycine:ferricytochrome-c oxidoreductase (deaminating) | H2O + 2 ferricytochrome c + glycine <=> 2 H(+) + NH4(+) + 2 ferrocytochrome c + glyoxylate | intracellular | 1.4.2.1 | VSAL_I0445 | -
glycine:oxygen oxidoreductase (deaminating) | H2O + glycine + dioxygen <=> NH4(+) + hydrogen peroxide + glyoxylate | intracellular | 1.4.3.19, 1.4.3.3 | VSAL_I0445 | -
L-2,4-diaminobutanoate carboxy-lyase | H(+) + L-2,4-diazaniumylbutyrate <=> CO(2) + propane-1,3-diamine | intracellular | 4.1.1.86 | VSAL_I0134 or VSAL_I2138 | -
Trimethylaminoacetate:L-homosysteine S-methyltransferase | homocysteine zwitterion + betaine <=> N,N-dimethylglycine zwitterion + L-methionine zwitterion | intracellular | 2.1.1.5 | VSAL_I0442 | -